sf301 (PaulineGHG/aucomana): glycine betaine degradation I
Organism: an organism or community that the file does not name
4 reactions and 4 genes.

reaction | equation | compartment | EC | gene rule | PMID
serine hydroxymethyltransferase | L-serine + a tetrahydrofolate <=> a 5,10-methylenetetrahydrofolate + glycine + H2O | cytosol | - | SF2598 | -
putative L-serine deaminase | L-serine => H2O + 2-aminoprop-2-enoate | cytosol | - | (SF2811) or (SF1414) or (SF3152) | -
RXN-15124 | 2-aminoprop-2-enoate => 2-iminopropanoate | cytosol | - | - | -
RXN-15127 | 2-iminopropanoate + H2O => pyruvate + ammonium | cytosol | - | - | -